putrescine degradation IV in an organism or community that the file does not name
Subsystem of MAG9 (Sahak212/metabolic_models), a genome-scale metabolic model of an organism or community that the file does not name. It holds 3 reactions and 2 genes.

1. 3-aminopropanal:NAD+ oxidoreductase (rxn00653_c0), EC 1.2.1.3, 1.1.1.70
   2 H+ + NADH + beta-Alanine ⇌ H2O + NAD + 3-Aminopropanal  (cytosol)
   Genes: contig_201_pilon_pilon_922847_921435
   KEGG R00904; MetaNetX MNXR95748

2. 4-aminobutanal:NAD+ 1-oxidoreductase (rxn01851_c0), EC 1.2.1.3, 1.1.1.70
   H2O + NAD + 4-Aminobutanal → 2 H+ + NADH + GABA  (cytosol)
   Genes: contig_201_pilon_pilon_922847_921435
   KEGG R02549; MetaNetX MNXR95191

3. 1-pyrroline dehydrogenase (rxn13788_c0), EC 1.2.1.19, 1.5.1.35
   2 H2O + NAD + 1-Pyrroline → 2 H+ + NADH + GABA  (cytosol)
   Genes: contig_201_pilon_pilon_922904_921459
   MetaNetX MNXR114986

Genes: contig_201_pilon_pilon_922847_921435, contig_201_pilon_pilon_922904_921459